TCA Cycle in an organism or community that the file does not name
Subsystem of pcyn (Chenmengpin/computational-biology), a genome-scale metabolic model of an organism or community that the file does not name. It holds 12 reactions and 18 genes.

1. aconitase(half-reactionA,Citratehydro-lyase), EC 4.2.1.3
   Citrate <-> cis-Aconitate + H2O  (cytosol)
   Genes: PCYB_122150

2. aconitase(half-reactionB,Isocitratehydro-lyase), EC 4.2.1.3
   cis-Aconitate + H2O <-> Isocitrate  (cytosol)
   Genes: PCYB_122150

3. citratesynthase,reversible
   Acetyl-CoA + H2O + Oxaloacetate <-> Citrate + CoenzymeA + H+  (mitochondrion)
   Genes: PCYB_061680 or PCYB_114730

4. aconitatehydratase,mitochondrial
   Citrate <-> cis-Aconitate + H2O  (mitochondrion)
   Genes: PCYB_122150

5. aconitase(half-reactionB,Isocitratehydro-lyase)
   cis-Aconitate + H2O <-> Isocitrate  (mitochondrion)
   Genes: PCYB_122150

6. Isocitratedehydrogenase(NADP+)
   Isocitrate + Nicotinamideadeninedinucleotidephosphate <-> 2-Oxoglutarate + CO2 + Nicotinamideadeninedinucleotidephosphate-reduced  (mitochondrion)
   Genes: PCYB_121800

7. 2-oxoglutaratedehydrogenase, EC 1.2.1.52, 1.2.4.2, 1.8.1.4
   2-Oxoglutarate + CoenzymeA + Nicotinamideadeninedinucleotide -> CO2 + Nicotinamideadeninedinucleotide-reduced + Succinyl-CoA  (mitochondrion)
   Genes: ((PCYB_052050) or (PCYB_142210)) and (PCYB_142990) and ((PCYB_052600) or (PCYB_145780))

8. Succinate--CoAligase(GDP-forming), EC 6.2.1.4
   CoenzymeA + GTP + Succinate <-> GDP + Phosphate + Succinyl-CoA  (mitochondrion)
   Genes: (PCYB_132130 or PCYB_132710) and PCYB_091540

9. Succinate--CoAligase(ADP-forming), EC 6.2.1.5
   ATP + CoenzymeA + Succinate <-> ADP + Phosphate + Succinyl-CoA  (mitochondrion)
   Genes: (PCYB_132130 or PCYB_132710) and PCYB_091540

10. malatedehydrogenase, EC 1.1.1.299, 1.1.1.37
   L-Malate + Nicotinamideadeninedinucleotide <-> H+ + Nicotinamideadeninedinucleotide-reduced + Oxaloacetate  (cytosol)
   Genes: PCYB_113900 or PCYB_123790

11. succinatedehydrogenase(ubiquinone-8),mitochondrial
   Ubiquinone-8 + Succinate <-> Fumarate + Ubiquinol-8  (mitochondrion)
   Genes: PCYB_062870 and PCYB_143960 and PCYB_114580

12. fumarase,mitochondrial, EC 4.2.1.2
   Fumarate + H2O <-> L-Malate  (mitochondrion)
   Genes: PCYB_073490